Organism: Bos taurus
Category: Metabolic
Propagated by homology from PW041264

## Reactions among these elements
1. Dihydroxyacetone phosphate + NADH => Glycerol 3-phosphate + NAD; catalyst: Glycerol-3-phosphate dehydrogenase [NAD(+)], cytoplasmic (GPD1)
2. Isoeicosanoyl-CoA + Glycerol 3-phosphate => Coenzyme A + LysoPA(i-20:0/0:0); catalyst: Glycerol-3-phosphate acyltransferase (GNPAT)
3. LysoPA(i-20:0/0:0) + Isododecanoyl-CoA => Coenzyme A + PA(i-20:0/i-12:0); catalyst: 1-Acyl-sn-glycerol-3-phosphate acyltransferase (AGPAT1)
4. PA(i-20:0/i-12:0) + Water => DG(i-20:0/i-12:0/0:0) + Phosphate; catalyst: Phosphatidate phosphatase
5. DG(i-20:0/i-12:0/0:0) + Lauroyl-CoA => TG(i-20:0/i-12:0/12:0) + Coenzyme A; catalyst: Diacylglycerol O-acyltransferase

## Proteins
Glycerol-3-phosphate dehydrogenase [NAD(+)], cytoplasmic (GPD1, Q5EA88)

## Metabolites
Coenzyme A; DG(i-20:0/i-12:0/0:0); Dihydroxyacetone phosphate; Glycerol 3-phosphate; Hydrogen Ion; Isododecanoyl-CoA; Isoeicosanoyl-CoA; Lauroyl-CoA; LysoPA(i-20:0/0:0); NAD; NADH; PA(i-20:0/i-12:0); Phosphate; TG(i-20:0/i-12:0/12:0); Water

## Summary
A triglyceride (TG, triacylglycerol, TAG, or triacylglyceride) is an ester derived from glycerol and three fatty acids. Triglycerides are the main constituents of body fat in humans and other animals, as well as vegetable fat. They are also present in the blood to enable the bidirectional transference of adipose fat and blood glucose from the liver, and are a major component of human skin oils. (Wikipedia) De novo biosynthesis of triglycerides is also known as the phosphatidic acid pathway, and it is mainly associated with the liver and adipose tissue. All membrane-localized enzymes are coloured dark green in the image. First, dihydroxyacetone phosphate (or glycerone phosphate) from glycolysis is used by the cytosolic enzyme glycerol-3-phosphate dehydrogenase [NAD(+)] to synthesize sn-glycerol 3-phosphate. Second, the mitochondrial outer membrane enzyme glycerol-3-phosphate acyltransferase esterifies an acyl-group to the sn-1 position of sn-glycerol 3-phosphate to form 1-acyl-sn-glycerol 3-phosphate (lysophosphatidic acid or LPA). The next three steps are localized to the endoplasmic reticulum membrane. The enzyme 1-acyl-sn-glycerol-3-phosphate acyltransferase converts LPA into phosphatidic acid (1,2-diacyl-sn-glycerol 3-phosphate) by esterifying an acyl-group to the sn-2 position of the glycerol backbone. Next, magnesium-dependent phosphatidate phosphatase catalyzes the conversion of phosphatidic acid into diacylglycerol. Last, the enzyme diacylglycerol O-acyltransferase synthesizes triacylglycerol from diacylglycerol and a fatty acyl-CoA.

Pathway: De Novo Triacylglycerol Biosynthesis TG(i-20:0/i-12:0/12:0) (PW165782)